Pathway: Biosynthesis of amino acids - Kosmotoga olearia
KEGG pathway kol01230
Organism: Kosmotoga olearia (Prokaryotes > Bacteria > Thermotogota > Kosmotoga)
Derived from the reference map by orthology, which does not show that the pathway is active here.
Class: Pathway map

[Glycolysis, core module involving three-carbon compounds (module M00002, complete in this genome)]
Step 1: Glycerone phosphate <=> D-Glyceraldehyde 3-phosphate. D-Glyceraldehyde 3-phosphate <=> Glycerone phosphate (R01015, EC 5.3.1.1). Catalysed by triosephosphate isomerase (TIM): Kole_2022.
Step 2: D-Glyceraldehyde 3-phosphate <=> 3-Phospho-D-glyceroyl phosphate. D-Glyceraldehyde 3-phosphate + Orthophosphate + NAD+ <=> 3-Phospho-D-glyceroyl phosphate + NADH + H+ (R01061, EC 1.2.1.12, 1.2.1.59). Catalysed by glyceraldehyde 3-phosphate dehydrogenase (phosphorylating): Kole_2020; glyceraldehyde-3-phosphate dehydrogenase (NAD(P)+) (phosphorylating): Kole_0996. Alternatively: D-Glyceraldehyde 3-phosphate + Orthophosphate + NADP+ <=> 3-Phospho-D-glyceroyl phosphate + NADPH + H+ (R01063, EC 1.2.1.59). Catalysed by glyceraldehyde-3-phosphate dehydrogenase (NAD(P)+) (phosphorylating): Kole_0996.
Step 3: 3-Phospho-D-glyceroyl phosphate <=> 3-Phospho-D-glycerate. ATP + 3-Phospho-D-glycerate <=> ADP + 3-Phospho-D-glyceroyl phosphate (R01512, EC 2.7.2.3). Catalysed by phosphoglycerate kinase: Kole_0995, Kole_2021.
Step 4: 3-Phospho-D-glycerate <=> 2-Phospho-D-glycerate. 2-Phospho-D-glycerate <=> 3-Phospho-D-glycerate (R01518, EC 5.4.2.11, 5.4.2.12). Catalysed by 2,3-bisphosphoglycerate-dependent phosphoglycerate mutase: Kole_0519; 2,3-bisphosphoglycerate-independent phosphoglycerate mutase: Kole_1526.
Step 5: 2-Phospho-D-glycerate <=> Phosphoenolpyruvate. 2-Phospho-D-glycerate <=> Phosphoenolpyruvate + H2O (R00658, EC 4.2.1.11). Catalysed by enolase 1/2/3: Kole_1705.
Step 6: Phosphoenolpyruvate => Pyruvate. ATP + Pyruvate <=> ADP + Phosphoenolpyruvate (R00200, EC 2.7.1.40). Catalysed by pyruvate kinase: Kole_0918, Kole_1625.

[Ornithine biosynthesis, glutamate => ornithine (module M00028, complete in this genome)]
Step 1: L-Glutamate => N-Acetyl-L-glutamate. Acetyl-CoA + L-Glutamate <=> CoA + N-Acetyl-L-glutamate (R00259, EC 2.3.1.1). Catalysed by glutamate N-acetyltransferase / amino-acid N-acetyltransferase: Kole_0095.
Step 2: N-Acetyl-L-glutamate => N-Acetyl-L-glutamate 5-phosphate. ATP + N-Acetyl-L-glutamate <=> ADP + N-Acetyl-L-glutamate 5-phosphate (R02649, EC 2.7.2.8). Catalysed by acetylglutamate kinase: Kole_0096.
Step 3: N-Acetyl-L-glutamate 5-phosphate => N-Acetyl-L-glutamate 5-semialdehyde. N-Acetyl-L-glutamate 5-semialdehyde + Orthophosphate + NADP+ <=> N-Acetyl-L-glutamate 5-phosphate + NADPH + H+ (R03443, EC 1.2.1.38). Catalysed by N-acetyl-gamma-glutamyl-phosphate reductase: Kole_0094.
Step 4: N-Acetyl-L-glutamate 5-semialdehyde => N-Acetylornithine. N-Acetylornithine + 2-Oxoglutarate <=> N-Acetyl-L-glutamate 5-semialdehyde + L-Glutamate (R02283, EC 2.6.1.11). Catalysed by acetylornithine/N-succinyldiaminopimelate aminotransferase: Kole_0097, Kole_0102.
Step 5: N-Acetylornithine => L-Ornithine. N-Acetylornithine + L-Glutamate <=> L-Ornithine + N-Acetyl-L-glutamate (R02282, EC 2.3.1.35). Catalysed by glutamate N-acetyltransferase / amino-acid N-acetyltransferase: Kole_0095.

[Pentose phosphate pathway, non-oxidative phase, fructose-6P => ribose-5P (module M00007, complete in this genome)]
Step 1: D-Fructose 6-phosphate + D-Glyceraldehyde 3-phosphate <=> D-Erythrose 4-phosphate + D-Xylulose 5-phosphate (R01067, EC 2.2.1.1). Catalysed by transketolase: Kole_0893, Kole_0992, Kole_0993.
Step 2: D-Erythrose 4-phosphate + D-Fructose 6-phosphate <=> Sedoheptulose 7-phosphate + D-Glyceraldehyde 3-phosphate. Sedoheptulose 7-phosphate + D-Glyceraldehyde 3-phosphate <=> D-Erythrose 4-phosphate + D-Fructose 6-phosphate (R08575, EC 2.2.1.2). Catalysed by transaldolase: Kole_1872.
Step 3: Sedoheptulose 7-phosphate + D-Glyceraldehyde 3-phosphate <=> D-Ribose 5-phosphate + D-Xylulose 5-phosphate (R01641, EC 2.2.1.1). Catalysed by transketolase: Kole_0893, Kole_0992, Kole_0993.
Step 4: D-Xylulose 5-phosphate <=> D-Ribulose 5-phosphate. D-Ribulose 5-phosphate <=> D-Xylulose 5-phosphate (R01529, EC 5.1.3.1). Catalysed by ribulose-phosphate 3-epimerase: Kole_1941.
Step 5: D-Ribulose 5-phosphate <=> D-Ribose 5-phosphate. D-Ribose 5-phosphate <=> D-Ribulose 5-phosphate (R01056, EC 5.3.1.6). Catalysed by ribose 5-phosphate isomerase B: Kole_0020.

[Proline biosynthesis, glutamate => proline (module M00015, complete in this genome)]
Step 1: L-Glutamate => L-Glutamyl 5-phosphate. ATP + L-Glutamate <=> ADP + L-Glutamyl 5-phosphate (R00239, EC 2.7.2.11). Catalysed by glutamate 5-kinase: Kole_1419.
Step 2: L-Glutamyl 5-phosphate => L-Glutamate 5-semialdehyde. L-Glutamate 5-semialdehyde + Orthophosphate + NADP+ <=> L-Glutamyl 5-phosphate + NADPH + H+ (R03313, EC 1.2.1.41). Catalysed by glutamate-5-semialdehyde dehydrogenase: Kole_1418.
Step 3: L-Glutamate 5-semialdehyde => (S)-1-Pyrroline-5-carboxylate. L-Glutamate 5-semialdehyde <=> (S)-1-Pyrroline-5-carboxylate + H2O (R03314). Non-enzymatic.
Step 4: (S)-1-Pyrroline-5-carboxylate => L-Proline. L-Proline + NADP+ <=> (S)-1-Pyrroline-5-carboxylate + NADPH + H+ (R01251, EC 1.5.1.2). Catalysed by pyrroline-5-carboxylate reductase: Kole_1107.

[Arginine biosynthesis, ornithine => arginine (module M00844, complete in this genome)]
Step 1: Carbamoyl phosphate + L-Ornithine => L-Citrulline. Carbamoyl phosphate + L-Ornithine <=> Orthophosphate + L-Citrulline (R01398, EC 2.1.3.3). Catalysed by ornithine carbamoyltransferase: Kole_1433.
Step 2: L-Citrulline + L-Aspartate => N-(L-Arginino)succinate. ATP + L-Citrulline + L-Aspartate <=> AMP + Diphosphate + N-(L-Arginino)succinate (R01954, EC 6.3.4.5). Catalysed by argininosuccinate synthase: Kole_0092.
Step 3: N-(L-Arginino)succinate => L-Arginine + Fumarate. N-(L-Arginino)succinate <=> Fumarate + L-Arginine (R01086, EC 4.3.2.1). Catalysed by argininosuccinate lyase: Kole_0093.

[Cysteine biosynthesis, serine => cysteine (module M00021, complete in this genome)]
Step 1: L-Serine => O-Acetyl-L-serine. L-Serine + Acetyl-CoA <=> O-Acetyl-L-serine + CoA (R00586, EC 2.3.1.30). Catalysed by serine O-acetyltransferase: Kole_1345.
Step 2: O-Acetyl-L-serine + Hydrogen sulfide => L-Cysteine. O-Acetyl-L-serine + Hydrogen sulfide <=> L-Cysteine + Acetate (R00897, EC 2.5.1.47). Catalysed by cysteine synthase: Kole_1344, Kole_2086.

[Lysine biosynthesis, acetyl-DAP pathway, aspartate => lysine (module M00525, partly present)]
Step 1: L-Aspartate => 4-Phospho-L-aspartate. ATP + L-Aspartate <=> ADP + 4-Phospho-L-aspartate (R00480, EC 2.7.2.4). Catalysed by aspartate kinase: Kole_0103.
Step 2: 4-Phospho-L-aspartate => L-Aspartate 4-semialdehyde. L-Aspartate 4-semialdehyde + Orthophosphate + NADP+ <=> 4-Phospho-L-aspartate + NADPH + H+ (R02291, EC 1.2.1.11). Catalysed by aspartate-semialdehyde dehydrogenase: Kole_0108.
Step 3: L-Aspartate 4-semialdehyde => (2S,4S)-4-Hydroxy-2,3,4,5-tetrahydrodipicolinate. L-Aspartate 4-semialdehyde + Pyruvate <=> (2S,4S)-4-Hydroxy-2,3,4,5-tetrahydrodipicolinate + H2O (R10147, EC 4.3.3.7). Catalysed by 4-hydroxy-tetrahydrodipicolinate synthase: Kole_0106.
Step 4: (2S,4S)-4-Hydroxy-2,3,4,5-tetrahydrodipicolinate => 2,3,4,5-Tetrahydrodipicolinate. 2,3,4,5-Tetrahydrodipicolinate + NAD+ + H2O <=> (2S,4S)-4-Hydroxy-2,3,4,5-tetrahydrodipicolinate + NADH + H+ (R04198, EC 1.17.1.8). Catalysed by 4-hydroxy-tetrahydrodipicolinate reductase: Kole_0105. Alternatively: 2,3,4,5-Tetrahydrodipicolinate + NADP+ + H2O <=> (2S,4S)-4-Hydroxy-2,3,4,5-tetrahydrodipicolinate + NADPH + H+ (R04199, EC 1.17.1.8). Catalysed by 4-hydroxy-tetrahydrodipicolinate reductase: Kole_0105.
Step 5: 2,3,4,5-Tetrahydrodipicolinate => N-Acetyl-L-2-amino-6-oxopimelate. 2,3,4,5-Tetrahydrodipicolinate + Acetyl-CoA + H2O <=> N-Acetyl-L-2-amino-6-oxopimelate + CoA (R04364, EC 2.3.1.89). Catalysed by tetrahydrodipicolinate N-acetyltransferase: Kole_0104.
Step 6: N-Acetyl-L-2-amino-6-oxopimelate => N6-Acetyl-LL-2,6-diaminoheptanedioate. Reaction R04467. No gene is listed for this step.
Step 7: N6-Acetyl-LL-2,6-diaminoheptanedioate => LL-2,6-Diaminoheptanedioate. N6-Acetyl-LL-2,6-diaminoheptanedioate + H2O <=> Acetate + LL-2,6-Diaminoheptanedioate (R02733, EC 3.5.1.47). Catalysed by N-acetyldiaminopimelate deacetylase: Kole_0532.
Step 8: LL-2,6-Diaminoheptanedioate <=> meso-2,6-Diaminoheptanedioate (R02735, EC 5.1.1.7). Catalysed by diaminopimelate epimerase: Kole_0107.
Step 9: meso-2,6-Diaminoheptanedioate => L-Lysine. meso-2,6-Diaminoheptanedioate <=> L-Lysine + CO2 (R00451, EC 4.1.1.20). Catalysed by diaminopimelate decarboxylase: Kole_0871.

[Lysine biosynthesis, succinyl-DAP pathway, aspartate => lysine (module M00016, partly present)]
Step 1: L-Aspartate => 4-Phospho-L-aspartate. Reaction R00480 (Kole_0103), as in step 1 of module M00525.
Step 2: 4-Phospho-L-aspartate => L-Aspartate 4-semialdehyde. Reaction R02291 (Kole_0108), as in step 2 of module M00525.
Step 3: L-Aspartate 4-semialdehyde => (2S,4S)-4-Hydroxy-2,3,4,5-tetrahydrodipicolinate. Reaction R10147 (Kole_0106), as in step 3 of module M00525.
Step 4: (2S,4S)-4-Hydroxy-2,3,4,5-tetrahydrodipicolinate => 2,3,4,5-Tetrahydrodipicolinate. Reaction R04198 (Kole_0105), as in step 4 of module M00525. Alternatively: Reaction R04199 (Kole_0105), as in step 4 of module M00525.
Step 5: 2,3,4,5-Tetrahydrodipicolinate => N-Succinyl-2-L-amino-6-oxoheptanedioate. Reaction R04365. No gene is listed for this step.
Step 6: N-Succinyl-2-L-amino-6-oxoheptanedioate => N-Succinyl-LL-2,6-diaminoheptanedioate. N-Succinyl-LL-2,6-diaminoheptanedioate + 2-Oxoglutarate <=> N-Succinyl-2-L-amino-6-oxoheptanedioate + L-Glutamate (R04475, EC 2.6.1.17). Catalysed by acetylornithine/N-succinyldiaminopimelate aminotransferase: Kole_0097, Kole_0102.
Step 7: N-Succinyl-LL-2,6-diaminoheptanedioate => LL-2,6-Diaminoheptanedioate. N-Succinyl-LL-2,6-diaminoheptanedioate + H2O <=> Succinate + LL-2,6-Diaminoheptanedioate (R02734, EC 3.5.1.18). Catalysed by succinyl-diaminopimelate desuccinylase: Kole_1021.
Step 8: LL-2,6-Diaminoheptanedioate => meso-2,6-Diaminoheptanedioate. Reaction R02735 (Kole_0107), as in step 8 of module M00525.
Step 9: meso-2,6-Diaminoheptanedioate => L-Lysine. Reaction R00451 (Kole_0871), as in step 9 of module M00525.

[Formaldehyde assimilation, ribulose monophosphate pathway (module M00345, partly present)]
Step 1: D-Ribulose 5-phosphate + Formaldehyde <=> D-arabino-Hex-3-ulose 6-phosphate. Reaction R05338. No gene is listed for this step.
Step 2: D-arabino-Hex-3-ulose 6-phosphate <=> D-Fructose 6-phosphate. Reaction R05339. No gene is listed for this step.
Step 3: D-Fructose 6-phosphate <=> D-Fructose 1,6-bisphosphate. ATP + D-Fructose 6-phosphate <=> ADP + D-Fructose 1,6-bisphosphate (R00756, EC 2.7.1.11). Catalysed by 6-phosphofructokinase 1: Kole_1624; 6-phosphofructokinase 2: Kole_0851; ATP-dependent phosphofructokinase / diphosphate-dependent phosphofructokinase: Kole_1014, Kole_1696.
Step 4: D-Fructose 1,6-bisphosphate <=> D-Glyceraldehyde 3-phosphate. D-Fructose 1,6-bisphosphate <=> Glycerone phosphate + D-Glyceraldehyde 3-phosphate (R01068, EC 4.1.2.13). Catalysed by fructose-bisphosphate aldolase, class II: Kole_1652.

[Citrate cycle, first carbon oxidation, oxaloacetate => 2-oxoglutarate (module M00010, partly present)]
Step 1: Oxaloacetate + Acetyl-CoA => Citrate. Citrate + CoA <=> Acetyl-CoA + H2O + Oxaloacetate (R00351, EC 2.3.3.1, 2.3.3.5). Catalysed by citrate synthase: Kole_1230.
Step 2: Citrate => Isocitrate. Reaction R01325 then R01900 or R01324. No gene is listed for this step.
Step 3: Isocitrate => 2-Oxoglutarate. Isocitrate + NADP+ <=> Oxalosuccinate + NADPH + H+ (R01899, EC 1.1.1.42). Catalysed by isocitrate dehydrogenase: Kole_1227. Then: Oxalosuccinate <=> 2-Oxoglutarate + CO2 (R00268, EC 1.1.1.42). Catalysed by isocitrate dehydrogenase: Kole_1227. Alternatively: Isocitrate + NADP+ <=> 2-Oxoglutarate + CO2 + NADPH + H+ (R00267, EC 1.1.1.42). Catalysed by isocitrate dehydrogenase: Kole_1227.

[Further reactions]
- 3-Methyl-2-oxobutanoic acid <=> L-Valine. L-Valine + 2-Oxoglutarate <=> 3-Methyl-2-oxobutanoic acid + L-Glutamate (R01214, EC 2.6.1.42). Catalysed by branched-chain amino acid aminotransferase: Kole_0349.
- (S)-3-Methyl-2-oxopentanoic acid <=> L-Isoleucine. L-Isoleucine + 2-Oxoglutarate <=> (S)-3-Methyl-2-oxopentanoic acid + L-Glutamate (R02199, EC 2.6.1.42). Catalysed by branched-chain amino acid aminotransferase: Kole_0349.
- L-Cystathionine => L-Homocysteine. L-Cystathionine + H2O <=> L-Homocysteine + Ammonia + Pyruvate (R01286, EC 4.4.1.13). Catalysed by cysteine-S-conjugate beta-lyase: Kole_0146.
- 2-Dehydro-3-deoxy-D-arabino-heptonate 7-phosphate => 3-Dehydroquinate. 2-Dehydro-3-deoxy-D-arabino-heptonate 7-phosphate <=> 3-Dehydroquinate + Orthophosphate (R03083, EC 4.2.3.4). Catalysed by 3-dehydroquinate synthase: Kole_0037.
- L-Methionine => S-Adenosyl-L-methionine. Orthophosphate + Diphosphate + S-Adenosyl-L-methionine <=> ATP + L-Methionine + H2O (R00177, EC 2.5.1.6). Catalysed by S-adenosylmethionine synthetase: Kole_0285.
- S-Adenosyl-L-homocysteine => S-Ribosyl-L-homocysteine. S-Adenosyl-L-homocysteine + H2O <=> S-Ribosyl-L-homocysteine + Adenine (R00194, EC 3.2.2.9). Catalysed by adenosylhomocysteine nucleosidase: Kole_2130.
- Indoleglycerol phosphate => L-Tryptophan. L-Serine + Indoleglycerol phosphate <=> L-Tryptophan + D-Glyceraldehyde 3-phosphate + H2O (R02722, EC 4.2.1.20). Catalysed by tryptophan synthase beta chain: Kole_0695.
- O-Phospho-L-homoserine => L-Threonine. O-Phospho-L-homoserine + H2O <=> L-Threonine + Orthophosphate (R01466, EC 4.2.3.1). Catalysed by threonine synthase: Kole_2075.
- (R)-2-Methylmalate => 2-Methylmaleate. (R)-2-Methylmalate <=> 2-Methylmaleate + H2O (R03896, EC 4.2.1.35). Catalysed by 3-isopropylmalate/(R)-2-methylmalate dehydratase large subunit: Kole_1229; 3-isopropylmalate/(R)-2-methylmalate dehydratase small subunit: Kole_1228.
- 2-Methylmaleate => D-erythro-3-Methylmalate. 2-Methylmaleate + H2O <=> D-erythro-3-Methylmalate (R03898, EC 4.2.1.35). Catalysed by 3-isopropylmalate/(R)-2-methylmalate dehydratase large subunit: Kole_1229; 3-isopropylmalate/(R)-2-methylmalate dehydratase small subunit: Kole_1228.
- O-Phospho-L-serine => L-Serine. O-Phospho-L-serine + H2O <=> L-Serine + Orthophosphate (R00582, EC 3.1.3.3). Catalysed by phosphoserine phosphatase: Kole_1931.
- Phenylpyruvate => L-Phenylalanine. L-Phenylalanine + 2-Oxoglutarate <=> Phenylpyruvate + L-Glutamate (R00694, EC 2.6.1.1). Catalysed by aspartate aminotransferase: Kole_1492, Kole_1927.
- 3-(4-Hydroxyphenyl)pyruvate => L-Tyrosine. L-Tyrosine + 2-Oxoglutarate <=> 3-(4-Hydroxyphenyl)pyruvate + L-Glutamate (R00734, EC 2.6.1.1). Catalysed by aspartate aminotransferase: Kole_1492, Kole_1927.
- D-Ribose 5-phosphate => 5-Phospho-alpha-D-ribose 1-diphosphate. ATP + D-Ribose 5-phosphate <=> AMP + 5-Phospho-alpha-D-ribose 1-diphosphate (R01049, EC 2.7.6.1). Catalysed by ribose-phosphate pyrophosphokinase: Kole_1733.
- alpha-Isopropylmalate => (2R,3S)-3-Isopropylmalate. (2R,3S)-3-Isopropylmalate <=> alpha-Isopropylmalate (R10170, EC 4.2.1.33). Catalysed by 3-isopropylmalate/(R)-2-methylmalate dehydratase large subunit: Kole_1229; 3-isopropylmalate/(R)-2-methylmalate dehydratase small subunit: Kole_1228.
- L-Aspartate <=> Oxaloacetate. L-Aspartate + 2-Oxoglutarate <=> Oxaloacetate + L-Glutamate (R00355, EC 2.6.1.1). Catalysed by aspartate aminotransferase: Kole_1492, Kole_1927.
- L-Aspartate => L-Asparagine. ATP + L-Aspartate + L-Glutamine + H2O <=> AMP + Diphosphate + L-Asparagine + L-Glutamate (R00578, EC 6.3.5.4). Catalysed by asparagine synthase (glutamine-hydrolysing): Kole_1285.
- L-Glutamate => L-Glutamine. ATP + L-Glutamate + Ammonia <=> ADP + Orthophosphate + L-Glutamine (R00253, EC 6.3.1.2). Catalysed by glutamine synthetase: Kole_0290, Kole_1744.
- L-Glutamine => L-Glutamate. 2 L-Glutamate + NADP+ <=> L-Glutamine + 2-Oxoglutarate + NADPH + H+ (R00114, EC 1.4.1.13). Catalysed by glutamate synthase (NADPH) small chain: Kole_1828, Kole_2051.
- Glycine <=> L-Serine. 5,10-Methylenetetrahydrofolate + Glycine + H2O <=> Tetrahydrofolate + L-Serine (R00945, EC 2.1.2.1). Catalysed by glycine hydroxymethyltransferase: Kole_1456.
- (S)-1-Pyrroline-5-carboxylate => L-Proline. L-Proline + NAD+ <=> (S)-1-Pyrroline-5-carboxylate + NADH + H+ (R01248, EC 1.5.1.2). Catalysed by pyrroline-5-carboxylate reductase: Kole_1107.
- O-Phospho-L-serine => L-Cysteine. O-Phospho-L-serine + Hydrogen sulfide <=> L-Cysteine + Orthophosphate (R07274, EC 2.5.1.47). Catalysed by cysteine synthase: Kole_1344, Kole_2086.
- L-Leucine <=> 4-Methyl-2-oxopentanoate. L-Leucine + 2-Oxoglutarate <=> 4-Methyl-2-oxopentanoate + L-Glutamate (R01090, EC 2.6.1.42). Catalysed by branched-chain amino acid aminotransferase: Kole_0349.

[Modules complete in this genome]
- Cysteine biosynthesis, serine => cysteine (M00021)
- Ornithine biosynthesis, glutamate => ornithine (M00028)
- Glycolysis, core module involving three-carbon compounds (M00002)
- PRPP biosynthesis, ribose-5P => PRPP (M00005)
- Pentose phosphate pathway, non-oxidative phase, fructose-6P => ribose-5P (M00007)
- Proline biosynthesis, glutamate => proline (M00015)
- Arginine biosynthesis, ornithine => arginine (M00844)
